One subsystem of Path2Models BMID000000140424, a genome-scale metabolic model of Synechococcus sp. (strain JA-2-3B'a(2-13)): 3 reactions and 1 gene.
The model assigns no subsystems; reactions are grouped by the KEGG pathway of their KEGG reaction, so a group may be only a fragment of its pathway. Arrows are two-way because the pipeline did not curate directions.

- CO(2) + H2O + clavaminic acid zwitterion + succinate(2-) <=> dihydroclavaminic acid zwitterion + 2-oxoglutarate + dioxygen in the intracellular. dihydroclavaminate,2-oxoglutarate:oxygen oxidoreductase (desaturating) (EC 1.14.11.21), encoded by CYB_1854.
- CO(2) + dihydroclavaminic acid zwitterion + H2O + succinate(2-) <=> proclavaminic acid zwitterion + 2-oxoglutarate + dioxygen in the intracellular. proclavaminate,2-oxoglutarate:oxygen oxidoreductase (cyclyzing) (EC 1.14.11.21), encoded by CYB_1854.
- CO(2) + amidinoproclavaminic acid zwitterion + succinate(2-) <=> deoxyamidinoproclavaminic acid zwitterion + 2-oxoglutarate + dioxygen in the intracellular. deoxyamidinoproclavaminate,2-oxoglutarate:oxygen oxidoreductase (3-hydroxylating) (EC 1.14.11.21), encoded by CYB_1854.

Subsystem: Clavulanic acid biosynthesis